Plasmodium berghei ANKA_GCF_900002375.2.seed (wupeng1998/PEAR): genome-scale metabolic model of Plasmodium berghei ANKA
File Plasmodium berghei ANKA_GCF_900002375.2.seed.xml in the GitHub repository wupeng1998/PEAR.
kbase_compartment_data_c0: {'pH': 7, 'potential': 0, 'compartmentIndex': '0'}
kbase_compartment_data_e0: {'pH': 7, 'potential': 0, 'compartmentIndex': '0'}

The model has 656 reactions, 707 metabolites and 200 genes. Metabolites by compartment: cytosol 685, extracellular 22.
The model file names no subsystems; reactions are grouped by the subsystem or pathway that their identifiers have in BiGG, VMH, KEGG or MetaCyc, so a group may be only a fragment of its pathway.

Subsystems (reactions, genes):
- Reactions with no subsystem: 159, 88
- Purine metabolism: 43, 16
- Fatty acid biosynthesis: 31, 10
- Transport: 28, 8
- Exchange and demand reactions: 26, 0
- Pyrimidine metabolism: 22, 9
- Porphyrin and chlorophyll metabolism: 19, 7
- Lipopolysaccharide biosynthesis: 18, 1
- Glycine, serine and threonine metabolism: 14, 4
- Phenylalanine, tyrosine and tryptophan biosynthesis: 14, 1
- Glycolysis / Gluconeogenesis: 13, 15
- Arginine and proline metabolism: 13, 3
- Citrate cycle (TCA cycle): 11, 10
- Terpenoid backbone biosynthesis: 11, 2
- Pantothenate and CoA biosynthesis: 11, 1
- Alanine, aspartate and glutamate metabolism: 10, 8
- Ubiquinone and other terpenoid-quinone biosynthesis: 10, 2
- Cysteine and methionine metabolism: 10, 3
- Valine, leucine and isoleucine degradation: 9, 2
- Pentose phosphate pathway: 9, 7
- Nicotinate and nicotinamide metabolism: 9, 2
- biotin biosynthesis I: 9, 4
- Histidine metabolism: 9, 0
- Thiamine metabolism: 8, 1
- Folate biosynthesis: 7, 2
- superpathway of chorismate metabolism: 7, 2
- Valine, leucine and isoleucine biosynthesis: 6, 0
- Riboflavin metabolism: 6, 0
- Pyruvate metabolism: 5, 5
- Sulfur metabolism: 5, 1
- Amino sugar and nucleotide sugar metabolism: 5, 1
- Lysine biosynthesis: 5, 0
- Vitamin B6 metabolism: 4, 3
- Streptomycin biosynthesis: 4, 0
- Biotin metabolism: 4, 0
- Carbon fixation in photosynthetic organisms: 3, 2
- Methane metabolism: 3, 1
- Glutathione metabolism: 3, 9
- One carbon pool by folate: 3, 1
- cyanophycin metabolism: 3, 1
- Peptidoglycan biosynthesis: 3, 0
- 6-hydroxymethyl-dihydropterin diphosphate biosynthesis II (Methanocaldococcus): 3, 0
- ubiquinol-8 biosynthesis (eukaryotic): 3, 0
- Fructose and mannose metabolism: 2, 3
- Lipoic acid metabolism: 2, 1
- aerobic respiration I (cytochrome c): 2, 3
- long-chain fatty acid activation: 2, 4
- Lipid A-core biosynthesis (E. coli K-12): 2, 0
- Phenylalanine metabolism: 2, 0
- Glyoxylate and dicarboxylate metabolism: 2, 0
- D-Alanine metabolism: 2, 0
- UDP-N-acetylmuramoyl-pentapeptide biosynthesis III (meso-diaminopimelate containing): 2, 0
- dissimilatory sulfate reduction II (to thiosulfate): 2, 0
- sulfide oxidation III (persulfide dioxygenase): 2, 0
- (aminomethyl)phosphonate degradation: 1, 1
- superoxide radicals degradation: 1, 2
- TCA cycle VII (acetate-producers): 1, 1
- Aminoacyl-tRNA biosynthesis: 1, 1
- heterolactic fermentation: 1, 1
- ATP biosynthesis: 1, 3
- Propanoate metabolism: 1, 1
- Butanoate metabolism: 1, 4
- enterobacterial common antigen biosynthesis: 1, 1
- Glycerolipid metabolism: 1, 1
- Caprolactam degradation: 1, 1
- superpathway of histidine, purine, and pyrimidine biosynthesis: 1, 1
- 9-decynoate biosynthesis: 1, 1
- pentose phosphate pathway (oxidative branch) I: 1, 1
- thiazole biosynthesis I (facultative anaerobic bacteria): 1, 1
- pyruvate fermentation to acetate and lactate I: 1, 4
- methylerythritol phosphate pathway I: 1, 1
- Nitrogen metabolism: 1, 0
- Lysine degradation: 1, 0
- Tryptophan metabolism: 1, 0
- L-lysine degradation VII: 1, 0
- superpathway of (Kdo)2-lipid A biosynthesis: 1, 0
- Toluene degradation: 1, 0
- L-lysine biosynthesis I: 1, 0
- 1,3-propanediol biosynthesis (engineered): 1, 0
- rubber biosynthesis: 1, 0
- Starch and sucrose metabolism: 1, 0
- Glycerophospholipid metabolism: 1, 0
- beta-Alanine metabolism: 1, 0
- Tropane, piperidine and pyridine alkaloid biosynthesis: 1, 0
- trehalose biosynthesis I: 1, 0
- superpathway of purine nucleotides de novo biosynthesis II: 1, 0
- biotin biosynthesis II: 1, 0
- superpathway of pentose and pentitol degradation: 1, 0
- mixed acid fermentation: 1, 0
- sulfur oxidation II (Fe+3-dependent): 1, 0

Biomass reaction GramNegativeBiomass: 0.031 DNA + 0.563 Protein + 0.21 mRNA + 0.00280458 CoA + 0.00280458 ACP + 0.00280458 NAD + 0.00280458 NADP + 0.00280458 K+ + 0.00280458 Mg + 0.00280458 fe3 + 0.00280458 Ca2+ + 0.00280458 Cl- + 0.00280458 Co2+ + 0.00280458 Cu2+ + 0.00280458 FAD + 0.00280458 Fe2+ + 0.00280458 Mn2+ + 0.00280458 Sulfate + 0.00280458 Zn2+ + 0.00280458 Pyridoxal phosphate + 0.00280458 Riboflavin + 0.00280458 S-Adenosyl-L-methionine + 0.00280458 10-Formyltetrahydrofolate + 0.00280458 Tetrahydrofolate + 0.00280458 5-Methyltetrahydrofolate + 0.00280458 GSH + 0.00280458 Heme + 0.00280458 Siroheme + 0.00280458 Spermidine + 0.00280458 Putrescine + 0.00280458 TPP + 0.00280458 Ubiquinone-8 + 0.00280458 2-Demethylmenaquinone 8 + 0.00280458 Menaquinone 8 + 0.00280458 Calomide + 0.00280458 BIOT + 0.00280458 UDP-N-acetylglucosamine + 0.00280458 FMN + 0.0311018 Stearoylcardiolipin (B. subtilis) + 0.0311018 Phosphatidylglycerol dioctadecanoyl + 0.0311018 phosphatidylethanolamine dioctadecanoyl + 0.0250024 core oligosaccharide lipid A + 0.0250024 Bactoprenyl diphosphate + 0.0250024 Peptidoglycan polymer (n subunits) + 40 ATP + 40 H2O => 0.00280458 apo-ACP + 39.9972 Phosphate + 0.00280458 Dimethylbenzimidazole + 0.00280458 Cobinamide + 0.0250024 Peptidoglycan polymer (n-1 subunits) + 40 ADP + 40 H+ + Biomass